Vitamin B12 metabolism in Acinetobacter lwoffii ERR2221242
Subsystem of AGORA2 Acinetobacter lwoffii ERR2221242, a genome-scale metabolic model of Acinetobacter lwoffii ERR2221242, version 2.01. It holds 11 reactions and 2 genes.

1. Cobinamide adenyltransferase, EC 2.5.1.17
   ATP + Cobinamide + proton <-> Adenosyl cobinamide + triphosphate(5-)  (cytosol)
   MetaNetX MNXR81868

2. Adenosyl cobinamide kinase (GTP), EC 2.7.1.156
   Adenosyl cobinamide + GTP -> Adenosyl cobinamide phosphate + GDP + proton  (cytosol)
   MetaNetX MNXR85460

3. Adenosyl cobinamide phosphate guanyltransferase, EC 2.7.1.156
   Adenosyl cobinamide phosphate + GTP + proton -> Adenosine-GDP-cobinamide + Diphosphate  (cytosol)
   MetaNetX MNXR356

4. Adenosylcobalamin 5-phosphate synthase, EC 3.1.3.73
   Adenosine-GDP-cobinamide + N1-(alpha-D-ribosyl)-5,6-dimethylbenzimidazole -> Adenosylcobalamin + GMP + proton  (cytosol)
   MetaNetX MNXR81563

5. Oxygen Independent coproporphyrinogen-III oxidase, EC 1.3.99.22
   2 S-Adenosyl-L-methionine + Coproporphyrinogen III -> 2 Carbon dioxide + 2 5-Deoxyadenosine + 2 L-methionine + Protoporphyrinogen IX  (cytosol)
   Genes: ERR2221242.contigs.RAST.CDS.468
   MetaNetX MNXR1273

6. protoporphyrinogen oxidase (anaerobic), EC 1.3.3.4
   3 Fumarate + Protoporphyrinogen IX -> Protoporphyrin + 3 Succinate  (cytosol)
   MetaNetX MNXR69778

7. alpha-ribazole 5-phosphate phosphatase, EC 3.1.3.-
   N1-(5-Phospho-alpha-D-ribosyl)-5,6-dimethylbenzimidazole + Water -> hydrogenphosphate + N1-(alpha-D-ribosyl)-5,6-dimethylbenzimidazole  (cytosol)
   MetaNetX MNXR4671

8. S adenosyl L methionine uroporphyrinogen III C methyltransferase
   S-Adenosyl-L-methionine + Uroporphyrinogen III <-> S-Adenosyl-L-homocysteine + proton + Precorrin 1  (cytosol)
   Genes: ERR2221242.contigs.RAST.CDS.3182
   MetaNetX MNXR5475

9. S adenosyl L methionine precorrin 1 C methyltransferase
   S-Adenosyl-L-methionine + Precorrin 1 <-> S-Adenosyl-L-homocysteine + dihydrosirohydrochlorin  (cytosol)
   Genes: ERR2221242.contigs.RAST.CDS.3182
   MetaNetX MNXR6043

10. sirohydrochlorin dehydrogenase (NAD), EC 1.3.1.76, 2.1.1.107
   dihydrosirohydrochlorin + Nicotinamide adenine dinucleotide -> proton + Nicotinamide adenine dinucleotide - reduced + sirohydrochlorin  (cytosol)
   MetaNetX MNXR69898

11. sirohydrochlorin ferrochelatase, EC 2.1.1.107, 1.3.1.76, 4.99.1.4
   Fe2+ + sirohydrochlorin -> 3 proton + Siroheme  (cytosol)
   Genes: ERR2221242.contigs.RAST.CDS.3182
   MetaNetX MNXR69900